Citric Acid Cycle in an organism or community that the file does not name
Subsystem of SRR9220552.asm1 (Gibbons-Lab/2021_microbiome_course_data), a genome-scale metabolic model of an organism or community that the file does not name. It holds 12 reactions and 14 genes.
The model file names no subsystems; reactions are grouped by the subsystem or pathway that their identifiers have in BiGG, VMH, KEGG or MetaCyc, so a group may be only a fragment of its pathway.

1. FRD, EC 1.3.5.1
   FADH2 + Fumarate -> FAD + Succinate  (cytosol)
   Genes: k141_33_568 or (k141_33_567 and k141_33_568)
   Rhea 30343, 30344; KEGG R00408; MetaNetX MNXR99636

2. Succinyl-CoA synthetase (ADP-forming), EC 6.2.1.5
   ATP + CoA + Succinate <-> ADP + Phosphate + Succinyl-CoA  (cytosol)
   Genes: k141_33_923 and k141_33_924
   Rhea 17661, 17662; KEGG R00405; MetaNetX MNXR104635

3. Fumarate reductase
   Fumarate + Menaquinol 8 -> Menaquinone 8 + Succinate  (cytosol)
   Genes: k141_33_568 or (k141_33_567 and k141_33_568)
   Rhea 29215, 29216; MetaNetX MNXR99637

4. Fumarate reductase, EC 1.3.99.1
   2-Demethylmenaquinol 8 + Fumarate -> 2-Demethylmenaquinone 8 + Succinate  (cytosol)
   Genes: k141_33_568 or (k141_33_567 and k141_33_568)
   MetaNetX MNXR99639

5. Malate dehydrogenase, EC 1.1.1.299, 1.1.1.37
   L-Malate + NAD+ <-> H+ + NADH + Oxaloacetate  (cytosol)
   Genes: k141_20_35 or k141_33_1175
   Rhea 21432, 21433; KEGG R00342; MetaNetX MNXR101439

6. Citrate synthase, EC 2.3.3.1, 2.3.3.16, 2.3.3.3
   Acetyl-CoA + H2O + Oxaloacetate -> Citrate + CoA + H+  (cytosol)
   Genes: k141_33_412
   Rhea 16845, 16846; KEGG R00351; MetaNetX MNXR96920

7. Aconitate hydratase, EC 4.2.1.3
   Citrate <-> Isocitrate  (cytosol)
   Genes: k141_33_1111 or k141_33_122 or (k141_33_121 and k141_33_122)
   Rhea 10336, 10337; KEGG R01324; MetaNetX MNXR95384

8. Aconitase (half-reaction B, Isocitrate hydro-lyase), EC 4.2.1.3
   Cis-Aconitate + H2O <-> Isocitrate  (cytosol)
   Genes: k141_33_1111 or k141_33_122
   Rhea 22144, 22145; KEGG R01900; MetaNetX MNXR95387

9. Isocitrate dehydrogenase (NADP), EC 1.1.1.42
   Isocitrate + NADP+ <-> 2-Oxoglutarate + CO2 + NADPH  (cytosol)
   Genes: k141_14_151 or k141_33_837
   Rhea 19629, 19630; KEGG R00267; MetaNetX MNXR100781

10. 2-Oxogluterate dehydrogenase, EC 1.2.1.52, 1.2.4.2, 1.8.1.4, 2.3.1.61
   2-Oxoglutarate + CoA + NAD+ -> CO2 + NADH + Succinyl-CoA  (cytosol)
   Genes: k141_33_1011
   Rhea 27786, 27787; KEGG R08549; MetaNetX MNXR95655

11. Aconitase (half-reaction A, Citrate hydro-lyase), EC 4.2.1.3
   Citrate <-> Cis-Aconitate + H2O  (cytosol)
   Genes: k141_33_1111 or k141_33_122
   Rhea 10228, 10229; KEGG R01325; MetaNetX MNXR95386

12. Succinate dehydrogenase, EC 1.3.5.1
   FADH2 + Fumarate -> FAD + Succinate  (cytosol)
   Genes: k141_14_156 or k141_33_568 or (k141_33_567 and k141_33_568)
   Rhea 30343, 30344; KEGG R00408; MetaNetX MNXR99636

Genes: k141_33_1111, k141_33_122, k141_33_121, k141_33_1011, k141_33_412, k141_33_568, k141_33_567, k141_14_151, k141_33_837, k141_20_35, k141_33_1175, k141_14_156, k141_33_923, k141_33_924